Organism: Bos taurus
Category: Metabolite Pathway / Metabolic
Propagated by homology from SMP0015866

Description:
Phosphatidylethanolamines (PE) are a class of phospholipids that incorporate a phosphoric acid headgroup into a diacylglycerol backbone. They are the second most abundant phospholipid in eukaryotic cell membranes, and contrary to phosphatidylcholine, it is concentrated with phosphatidylserine in the cell membrane's inner leaflet. In the visualization, all enzymes that are dark green in colour are membrane-localized. The first pathway synthesizes phosphatidylethanolamine from ethanolamine via the Kennedy pathway. First, the cytosol-localized enzyme choline/ethanolamine kinase catalyzes the conversion of choline into phosphocholine. Second, choline-phosphate cytidylyltransferase, localized to the endoplasmic reticulum membrane, catalyzes the conversion of phosphocholine to CDP-choline. Last, choline/ethanolaminephosphotransferase catalyzes phosphatidylcholine biosynthesis from CDP-choline. It requires either magnesium or manganese ions as cofactors. Phosphatidylethanolamine is also synthesized from phosphatidylserine at the mitochondrial inner membrane by phosphatidylserine decarboxylase. Phosphatidylserine, itself, is synthesized using a base-exchange reaction with phosphatidylcholine. This reaction is catalyzed by phosphatidylserine synthase which is located in the endoplasmic reticulum membrane.

Proteins:
Phosphatidylserine decarboxylase proenzyme, mitochondrial (PISD, Q58DH2); Ethanolamine-phosphate cytidylyltransferase (PCYT2, Q5EA75); Choline kinase alpha (CHKA, F1MI39); Phosphatidylserine synthase 1 (PTDSS1, Q2KHY9); Ethanolaminephosphotransferase 1 (SELENOI, Q17QM4)

Metabolites:
Adenosine diphosphate; Adenosine triphosphate; CDP-Ethanolamine; Carbon dioxide; Choline; Cytidine monophosphate; Cytidine triphosphate; DG(24:0/24:1(15Z)/0:0); Ethanolamine; Hydrogen Ion; L-Serine; O-Phosphoethanolamine; PC(24:0/24:1(15Z)); PE(24:0/24:1(15Z)); PS(24:0/24:1(15Z)); Pyrophosphate

Steps:
1. PC(24:0/24:1(15Z)) + L-Serine => PS(24:0/24:1(15Z)) + Choline; enzyme: Phosphatidylserine synthase 1 (PTDSS1); EC 2.7.8.-
2. Transport: PS(24:0/24:1(15Z)) [Endoplasmic Reticulum Membrane] => PS(24:0/24:1(15Z)) [Mitochondrial Inner Membrane]
3. PS(24:0/24:1(15Z)) => PE(24:0/24:1(15Z)) + Carbon dioxide; enzyme: Phosphatidylserine decarboxylase proenzyme, mitochondrial (PISD)
4. Transport: PE(24:0/24:1(15Z)) [Endoplasmic Reticulum Membrane] => PE(24:0/24:1(15Z)) [Mitochondrial Inner Membrane]
5. Ethanolamine + Adenosine triphosphate => Adenosine diphosphate + Hydrogen Ion + O-Phosphoethanolamine; enzyme: Choline kinase alpha (CHKA); EC 2.7.1.82
6. Cytidine triphosphate + O-Phosphoethanolamine => CDP-Ethanolamine + Pyrophosphate; enzyme: Ethanolamine-phosphate cytidylyltransferase (PCYT2); EC 2.7.7.14
7. CDP-Ethanolamine + DG(24:0/24:1(15Z)/0:0) => Cytidine monophosphate + PE(24:0/24:1(15Z)); enzyme: Ethanolaminephosphotransferase 1 (SELENOI)

Linked pathways:
Phosphatidylcholine Biosynthesis via PC(24:0/24:1(15Z))

References:
PMID 19393038, PMID 16305752, PMID 6859873

Pathway: Phosphatidylethanolamine Biosynthesis PE(24:0/24:1(15Z)) (SMP0082672, PW083690)